Path2Models BMID000000142429: Vitamin B6 metabolism
Organism: Helicobacter pylori (strain v225d)
3 reactions and 3 genes.
The model assigns no subsystems; reactions are grouped by the KEGG pathway of their KEGG reaction, so a group may be only a fragment of its pathway. Arrows are two-way because the pipeline did not curate directions.

1. NAD-dependent threonine 4-phosphate dehydrogenase, EC 1.1.1.262
   2 H(+) + NADH(2-) + (2S)-2-amino-3-oxo-4-(phosphonatooxy)butanoate ⇌ 4-(phosphonooxy)-L-threonine + NAD(+)  (intracellular)
   Genes: HPV225_1632

2. O-Phospho-4-hydroxy-L-threonine phospho-lyase (adding water), EC 4.2.3.1
   H2O + 4-(phosphonooxy)-L-threonine ⇌ 4-hydroxy-L-threonine + phosphate  (intracellular)
   Genes: HPV225_0107

3. pyridoxine 5'-phosphate synthase, EC 2.6.99.2
   H(+) + 2 H2O + pyridoxine 5'-phosphate(2-) + phosphate ⇌ 3-ammonio-2-oxopropyl phosphate(1-) + 1-deoxy-D-xylulose 5-phosphate(2-)  (intracellular)
   Genes: HPV225_1631